fatty acid beta-oxidation II (peroxisome) in an organism or community that the file does not name
Subsystem of filtered-Reactions.tbl (DriesClose/Validation-PaRMMoSaHN), a genome-scale metabolic model of an organism or community that the file does not name. It holds 19 reactions and 2 genes.

1. Succinyl-CoA:acetyl-CoA C-acyltransferase, EC 2.3.1.9, 2.3.1.16
   CoA + 3-Oxoadipyl-CoA => Acetyl-CoA + Succinyl-CoA  (cytosol)
   Genes: MAHDIM_08525 or MAHDIM_10125

2. acetyl-CoA:propanoyl-CoA 2-C-acetyltransferase, EC 2.3.1.9, 2.3.1.16
   Acetyl-CoA + Propionyl-CoA <=> CoA + 2-Methylacetoacetyl-CoA  (cytosol)
   Genes: MAHDIM_08525 or MAHDIM_10125

3. butanoyl-CoA:acetyl-CoA C-butanoyltransferase, EC 2.3.1.9, 2.3.1.16
   Acetyl-CoA + Butyryl-CoA <=> CoA + 3-Oxohexanoyl-CoA  (cytosol)
   Genes: MAHDIM_08525 or MAHDIM_10125

4. Octanoyl-CoA:acetyl-CoA C-acyltransferase, EC 2.3.1.9, 2.3.1.16
   Acetyl-CoA + Octanoyl-CoA <=> CoA + 3-Oxodecanoyl-CoA  (cytosol)
   Genes: MAHDIM_08525 or MAHDIM_10125

5. myristoyl-CoA:acetylCoA C-myristoyltransferase, EC 2.3.1.9, 2.3.1.16
   Acetyl-CoA + Myristoyl-CoA <=> CoA + 3-Oxopalmitoyl-CoA  (cytosol)
   Genes: MAHDIM_08525 or MAHDIM_10125

6. Decanoyl-CoA:acetyl-CoA C-acyltransferase, EC 2.3.1.9, 2.3.1.16
   Acetyl-CoA + Decanoyl-CoA <=> CoA + 3-Oxododecanoyl-CoA  (cytosol)
   Genes: MAHDIM_08525 or MAHDIM_10125

7. Hexanoyl-CoA:acetyl-CoA C-acyltransferase, EC 2.3.1.9, 2.3.1.16
   Acetyl-CoA + Hexanoyl-CoA <=> CoA + 3-Oxooctanoyl-CoA  (cytosol)
   Genes: MAHDIM_08525 or MAHDIM_10125

8. rxn03796, EC 2.3.1.9, 2.3.1.16
   CoA + Benzoyl acetyl-CoA <=> H+ + Acetyl-CoA + Benzoyl-CoA  (cytosol)
   Genes: MAHDIM_08525 or MAHDIM_10125

9. Acyl-CoA:acetyl-CoA C-acyltransferase, EC 2.3.1.9, 2.3.1.16
   Acetyl-CoA + Acyl-CoA <=> CoA + 3-Oxoacyl-CoA  (cytosol)
   Genes: MAHDIM_08525 or MAHDIM_10125

10. Lauroyl-CoA:acetyl-CoA C-acyltransferase, EC 2.3.1.9, 2.3.1.16
   Acetyl-CoA + Lauroyl-CoA <=> CoA + 3-Oxotetradecanoyl-CoA  (cytosol)
   Genes: MAHDIM_08525 or MAHDIM_10125

11. rxn07681, EC 2.3.1.9, 2.3.1.16
   Acetyl-CoA + OPC6-CoA <=> CoA + 3-Oxo-OPC8-CoA  (cytosol)
   Genes: MAHDIM_08525 or MAHDIM_10125

12. rxn07685, EC 2.3.1.9, 2.3.1.16
   Acetyl-CoA + OPC4-CoA <=> CoA + 3-Oxo-OPC6-CoA  (cytosol)
   Genes: MAHDIM_08525 or MAHDIM_10125

13. rxn07689, EC 2.3.1.9, 2.3.1.16
   Acetyl-CoA + (+)-7-Isojasmonic acid CoA <=> CoA + 3-Oxo-OPC4-CoA  (cytosol)
   Genes: MAHDIM_08525 or MAHDIM_10125

14. rxn07727, EC 2.3.1.9, 2.3.1.16
   Acetyl-CoA + (4Z,7Z,10Z,13Z,16Z,19Z)-Docosahexaenoyl-CoA <=> CoA + (6Z,9Z,12Z,15Z,18Z,21Z)-3-Oxotetracosahexa-6,9,12,15,18,21-enoyl-CoA  (cytosol)
   Genes: MAHDIM_08525 or MAHDIM_10125

15. rxn07743, EC 2.3.1.9, 2.3.1.16
   Acetyl-CoA + (4Z,7Z,10Z,13Z,16Z)-Docosapentaenoyl-CoA <=> CoA + (6Z,9Z,12Z,15Z,18Z)-3-Oxotetracosapenta-6,9,12,15,18-enoyl-CoA  (cytosol)
   Genes: MAHDIM_08525 or MAHDIM_10125

16. 7-methyl-3-oxo-6-octenoyl-CoA:acetyl-CoA C-acyltransferase, EC 2.3.1.9, 2.3.1.16
   CoA + 7-Methyl-3-oxo-6-octenoyl-CoA <=> Acetyl-CoA + 5-Methylhex-4-enoyl-CoA  (cytosol)
   Genes: MAHDIM_08525 or MAHDIM_10125

17. 3-methylcrotonyl-CoA:acetyl-CoA C-acyltransferase, EC 2.3.1.9, 2.3.1.16
   CoA + 5-Methyl-3-oxo-4-hexenoyl-CoA <=> H+ + Acetyl-CoA + Dimethylacryloyl-CoA  (cytosol)
   Genes: MAHDIM_08525 or MAHDIM_10125

18. acetyl-CoA C-acyltransferase, putative / 3-ketoacyl-CoA thiolase, putative, EC 2.3.1.9, 2.3.1.16
   CoA + 3alpha,7alpha-Dihydroxy-5beta-24-oxocholestanoyl-CoA => Propionyl-CoA + Chenodeoxyglycocholoyl-CoA  (cytosol)
   Genes: MAHDIM_08525 or MAHDIM_10125

19. 3-ketoacyl-CoA thiolase, EC 2.3.1.9, 2.3.1.16
   CoA + 3-Oxostearoyl-CoA => H+ + Acetyl-CoA + Palmitoyl-CoA  (cytosol)
   Genes: MAHDIM_08525 or MAHDIM_10125

Genes: MAHDIM_08525, MAHDIM_10125